Aminoacyl-tRNA biosynthesis in Spirochaeta smaragdinae (strain DSM 11293 / JCM 15392 / SEBR 4228)
Subsystem of Path2Models BMID000000140946, a genome-scale metabolic model of Spirochaeta smaragdinae (strain DSM 11293 / JCM 15392 / SEBR 4228). It holds 27 reactions and 54 genes.
The model assigns no subsystems; reactions are grouped by the KEGG pathway of their KEGG reaction, so a group may be only a fragment of its pathway. Arrows are two-way because the pipeline did not curate directions.

1. 10-Formyltetrahydrofolate:L-methionyl-tRNA N-formyltransferase, EC 2.1.2.9
   (6S)-5,6,7,8-tetrahydrofolate + N-formylmethionyl-tRNA(fMet) ⇌ 10-formyltetrahydrofolate(2-) + Met-tRNA(Met)  (intracellular)
   Genes: Spirs_1655
   KEGG R03940

2. L-Methionine:tRNAMet ligase (AMP-forming), EC 6.1.1.10
   H(+) + diphosphate(3-) + AMP + Met-tRNA(Met) ⇌ ATP + L-methionine zwitterion + tRNA(Met)  (intracellular)
   Genes: Spirs_2889 or MetaCyc_GI0C_2932_MONOMER
   KEGG R03659

3. L-Cysteine:tRNA(Cys) ligase (AMP-forming), EC 6.1.1.16
   H(+) + ATP + L-cysteine zwitterion + tRNA(Cys) ⇌ diphosphate(3-) + AMP + L-cysteinyl-tRNA(Cys)  (intracellular)
   Genes: Spirs_2154 or MetaCyc_GI0C_2186_MONOMER
   KEGG R03650

4. L-glutamate:tRNA(Glu) ligase (AMP-forming), EC 6.1.1.17, 6.1.1.24
   ATP + L-glutamate + tRNA(Glu) ⇌ diphosphate(3-) + AMP + L-glutamyl-tRNA(Glu)  (intracellular)
   Genes: Spirs_3155 or MetaCyc_GI0C_3201_MONOMER
   KEGG R05578

5. Glu-tRNA(Gln):L-glutamine amido-ligase(ADP-forming), EC 6.3.5.7
   H2O + ATP + L-glutamine zwitterion + L-glutamyl-tRNA(Glu) ⇌ 2 H(+) + ADP + L-glutamate + Gln-tRNA(Gln) + phosphate  (intracellular)
   Genes: Spirs_1040 or Spirs_1041 or Spirs_1042 or MetaCyc_GI0C_1051_MONOMER or MetaCyc_GI0C_1052_MONOMER or MetaCyc_GI0C_1053_MONOMER
   KEGG R03905

6. L-Glutamine:tRNA(Gln) ligase (AMP-forming), EC 6.1.1.18
   H(+) + diphosphate(3-) + AMP + Gln-tRNA(Gln) ⇌ ATP + L-glutamine zwitterion + tRNA(Gln)  (intracellular)
   Genes: Spirs_1481 or MetaCyc_GI0C_1498_MONOMER
   KEGG R03652

7. Asp-tRNA(Asn):L-glutamine amido-ligase (ADP-forming), EC 6.3.5.6
   H2O + ATP + L-glutamine zwitterion + L-aspartyl-tRNA(Asn) ⇌ 2 H(+) + ADP + L-glutamate + Asn-tRNA(Asn) + phosphate  (intracellular)
   Genes: Spirs_1040 or Spirs_1041 or Spirs_1042 or MetaCyc_GI0C_1051_MONOMER or MetaCyc_GI0C_1052_MONOMER or MetaCyc_GI0C_1053_MONOMER
   KEGG R04212

8. L-Asparagine:tRNA(Asn) ligase (AMP-forming), EC 6.1.1.22
   H(+) + diphosphate(3-) + AMP + Asn-tRNA(Asn) ⇌ L-asparagine zwitterion + ATP + tRNA(Asn)  (intracellular)
   Genes: Spirs_2248 or MetaCyc_GI0C_2282_MONOMER
   KEGG R03648

9. L-Aspartate:tRNAAsp ligase (AMP-forming), EC 6.1.1.-, 6.1.1.23
   ATP + L-aspartate(1-) + tRNA(Asn) ⇌ diphosphate(3-) + AMP + L-aspartyl-tRNA(Asn)  (intracellular)
   Genes: Spirs_1039 or MetaCyc_GI0C_1050_MONOMER
   KEGG R03647

10. L-Aspartate:tRNA(Asp) ligase (AMP-forming), EC 6.1.1.12, 6.1.1.23
   ATP + L-aspartate(1-) + tRNA(Asp) ⇌ diphosphate(3-) + AMP + L-aspartyl-tRNA(Asn)  (intracellular)
   Genes: Spirs_0312 or Spirs_1039 or MetaCyc_GI0C_317_MONOMER or MetaCyc_GI0C_1050_MONOMER
   KEGG R05577

11. L-Isoleucine:tRNA(Ile) ligase (AMP-forming), EC 6.1.1.5
   H(+) + diphosphate(3-) + AMP + L-isoleucyl-tRNA(Ile) ⇌ L-isoleucine zwitterion + ATP + tRNA(Ile)  (intracellular)
   Genes: Spirs_1894 or MetaCyc_GI0C_1923_MONOMER
   KEGG R03656

12. L-Histidine:tRNA(His) ligase (AMP-forming), EC 6.1.1.21
   H(+) + diphosphate(3-) + AMP + L-histidyl-tRNA(His) ⇌ L-histidine zwitterion + ATP + tRNA(His)  (intracellular)
   Genes: Spirs_1904 or MetaCyc_GI0C_1933_MONOMER
   KEGG R03655

13. L-Phenylalanine:tRNA(Ala) ligase (AMP-forming), EC 6.1.1.20
   H(+) + diphosphate(3-) + AMP + L-phenylalanyl-tRNA(Phe) ⇌ ATP + tRNA(Phe) + L-phenylalanine  (intracellular)
   Genes: Spirs_4135 or Spirs_4136 or MetaCyc_GI0C_4191_MONOMER or MetaCyc_GI0C_4190_MONOMER
   KEGG R03660

14. L-Arginine:tRNA(Arg) ligase (AMP-forming), EC 6.1.1.19
   2 H(+) + diphosphate(3-) + AMP + Arg-tRNA(Arg) ⇌ ATP + L-argininium(1+) + tRNA(Arg)  (intracellular)
   Genes: Spirs_1801 or MetaCyc_GI0C_1828_MONOMER
   KEGG R03646

15. glycine:tRNA(Gly) ligase (AMP-forming), EC 6.1.1.14
   H(+) + diphosphate(3-) + AMP + glycyl-tRNA(Gly) ⇌ glycine + ATP + tRNA(Gly)  (intracellular)
   Genes: Spirs_3154 or MetaCyc_GI0C_3200_MONOMER
   KEGG R03654

16. L-Serine:tRNA(Ser) ligase (AMP-forming), EC 6.1.1.11
   H(+) + diphosphate(3-) + AMP + L-seryl-tRNA(Ser) ⇌ ATP + L-serine + tRNA(Ser)  (intracellular)
   Genes: Spirs_2904 or MetaCyc_GI0C_2947_MONOMER
   KEGG R03662

17. L-serine:tRNASec ligase (AMP-forming), EC 6.1.1.11
   H(+) + ATP + L-serine + tRNA(Sec) ⇌ diphosphate(3-) + AMP + L-seryl-tRNA(Sec)  (intracellular)
   Genes: Spirs_2904 or MetaCyc_GI0C_2947_MONOMER
   KEGG R08218

18. L-Valine:tRNAVal ligase (AMP-forming), EC 6.1.1.9
   H(+) + diphosphate(3-) + AMP + L-valyl-tRNA(Val) ⇌ L-valine zwitterion + ATP + tRNA(Val)  (intracellular)
   Genes: Spirs_2147 or MetaCyc_GI0C_2179_MONOMER
   KEGG R03665

19. L-Alanine:tRNA(Ala) ligase (AMP-forming), EC 6.1.1.7
   H(+) + diphosphate(3-) + AMP + Ala-tRNA(Ala) ⇌ ATP + L-alanine zwitterion + tRNA(Ala)  (intracellular)
   Genes: Spirs_3146 or MetaCyc_GI0C_3191_MONOMER
   KEGG R03038

20. L-Lysine:tRNALys ligase (AMP-forming), EC 6.1.1.6
   H(+) + ATP + L-lysinium(1+) + MNXM95609 ⇌ diphosphate(3-) + AMP + L-lysyl-tRNA(Lys)  (intracellular)
   Genes: Spirs_3665 or Spirs_3699 or MetaCyc_GI0C_3752_MONOMER
   KEGG R03658

21. L-Leucine:tRNA(Leu) ligase (AMP-forming), EC 6.1.1.4
   H(+) + diphosphate(3-) + AMP + Leu-tRNA(Leu) ⇌ L-leucine zwitterion + ATP + tRNA(Leu)  (intracellular)
   Genes: Spirs_0283 or MetaCyc_GI0C_288_MONOMER
   KEGG R03657

22. L-Threonine:tRNA(Thr) ligase (AMP-forming), EC 6.1.1.3
   H(+) + diphosphate(3-) + AMP + L-threonyl-tRNA(Thr) ⇌ L-threonine zwitterion + ATP + tRNA(Thr)  (intracellular)
   Genes: Spirs_3229 or MetaCyc_GI0C_3279_MONOMER
   KEGG R03663

23. L-Tryptophan -tRNA(Trp) ligase (AMP-forming), EC 6.1.1.2
   H(+) + diphosphate(3-) + AMP + L-tryptophyl-tRNA(Trp) ⇌ ATP + tRNA(Trp) + L-tryptophan zwitterion  (intracellular)
   Genes: Spirs_4220 or MetaCyc_GI0C_4275_MONOMER
   KEGG R03664

24. L-Tyrosine:tRNA(Tyr) ligase (AMP-forming), EC 6.1.1.1
   H(+) + diphosphate(3-) + AMP + L-tyrosyl-tRNA(Tyr) ⇌ ATP + L-tyrosine zwitterion + tRNA(Tyr)  (intracellular)
   Genes: Spirs_3153 or MetaCyc_GI0C_3199_MONOMER
   KEGG R02918

25. L-proline:tRNA(Pro) ligase (AMP-forming), EC 6.1.1.15
   H(+) + diphosphate(3-) + AMP + L-prolyl-tRNA(Pro) ⇌ L-proline + ATP + tRNA(Pro)  (intracellular)
   Genes: Spirs_0261 or Spirs_3746 or MetaCyc_GI0C_3799_MONOMER or MetaCyc_GI0C_266_MONOMER
   KEGG R03661

26. L-Glutamate:tRNA(Gln) ligase (AMP-forming), EC 6.1.1.24
   H(+) + ATP + tRNA(Gln) + L-glutamate ⇌ diphosphate(3-) + AMP + L-glutamyl-tRNA(Glu)  (intracellular)
   Genes: MetaCyc_GI0C_3201_MONOMER
   KEGG R03651

27. selenophosphate:L-seryl-tRNASec selenium transferase, EC 2.9.1.1
   H(+) + phosphate + L-selenocysteinyl-tRNA(Sec) ⇌ selenophosphate + L-seryl-tRNA(Sec)  (intracellular)
   KEGG R08219